Histidine metabolism in Lactiplantibacillus plantarum
Subsystem of Lactobacillus plantarum strain NI326 (Tjmoutinho/Lactobacillus), a genome-scale metabolic model of Lactiplantibacillus plantarum. It holds 15 reactions and 15 genes.
The model file names no subsystems; reactions are grouped by the subsystem or pathway that their identifiers have in BiGG, VMH, KEGG or MetaCyc, so a group may be only a fragment of its pathway.

1. 5-Amino-2-oxopentanoate:2-oxoglutarate aminotransferase, EC 2.6.1.9
   2-Oxoglutarate + L-histidinol-phosphate <=> L-Glutamate + imidazole acetol-phosphate  (cytosol)
   Genes: 1590_._593_._peg_._2230

2. N-Formimino-L-glutamate formiminohydrolase, EC 3.5.3.8
   L-Glutamate + Formamide => H2O + N-Formimino-L-glutamate  (cytosol)
   Genes: 1590_._593_._peg_._2356

3. 5-Formiminotetrahydrofolate:L-glutamate N-formiminotransferase, EC 2.1.2.5
   L-Glutamate + 5-Formiminotetrahydrofolate <=> Tetrahydrofolate + N-Formimino-L-glutamate  (cytosol)
   Genes: 1590_._593_._peg_._1398

4. 1-(5-phospho-D-ribosyl)-ATP:diphosphate phospho-alpha-D-ribosyl-transferase, EC 2.4.2.17
   ATP + PRPP => PPi + H+ + Phosphoribosyl-ATP  (cytosol)
   Genes: 1590_._593_._peg_._2239

5. Phosphoribosyl-ATP pyrophosphohydrolase, EC 3.6.1.31
   H2O + Phosphoribosyl-ATP => PPi + 2 H+ + Phosphoribosyl-AMP  (cytosol)
   Genes: 1590_._593_._peg_._2231 and 1590_._593_._peg_._2232

6. 1-(5-phospho-D-ribosyl)-AMP 1,6-hydrolase, EC 3.5.4.19
   H2O + Phosphoribosyl-AMP <=> phosphoribosylformiminoaicar-phosphate  (cytosol)
   Genes: 1590_._593_._peg_._2231 and 1590_._593_._peg_._2232

7. N-(5'-Phospho-D-ribosylformimino)-5-amino-1- (5''-phospho-D-ribosyl)-4-imidazolecarboxamide ketol-isomerase, EC 5.3.1.16
   H+ + phosphoribosylformiminoaicar-phosphate <=> phosphoribulosylformimino-AICAR-phosphate  (cytosol)
   Genes: 1590_._593_._peg_._2234

8. Imidazole-glycerol-3-phosphate synthase, EC 2.4.2.-, 4.1.3.-, 4.3.2.10
   L-Glutamine + phosphoribulosylformimino-AICAR-phosphate => L-Glutamate + 2 H+ + D-erythro-imidazol-glycerol-phosphate + AICAR  (cytosol)
   Genes: 1590_._593_._peg_._2233

9. D-erythro-1-(Imidazol-4-yl)glycerol 3-phosphate hydro-lyase, EC 4.2.1.19
   D-erythro-imidazol-glycerol-phosphate => H2O + imidazole acetol-phosphate  (cytosol)
   Genes: 1590_._593_._peg_._2236 or 1590_._593_._peg_._179

10. L-Histidinol-phosphate phosphohydrolase, EC 3.1.3.15
   H2O + L-histidinol-phosphate => Phosphate + L-Histidinol  (cytosol)
   Genes: 1590_._593_._peg_._2240

11. L-Histidinol:NAD+ oxidoreductase, EC 1.1.1.23
   NAD + L-Histidinol <=> NADH + H+ + L-Histidinal  (cytosol)
   Genes: 1590_._593_._peg_._2237 or 1590_._593_._peg_._2237

12. L-Histidinal:NAD+ oxidoreductase, EC 1.1.1.23
   H2O + NAD + L-Histidinal => NADH + 2 H+ + L-Histidine  (cytosol)
   Genes: 1590_._593_._peg_._2237 or 1590_._593_._peg_._2237

13. beta-Alanyl-N(pai)-methyl-L-histidine hydrolase, EC 3.4.13.20, 3.4.13.5
   H2O + Anserine <=> beta-Alanine + 1-Methylhistidine  (cytosol)
   Genes: 1590_._593_._peg_._1947

14. N-Formyl-L-aspartate amidohydrolase, EC 3.5.1.15, 3.5.1.8
   H2O + N-Formyl-L-aspartate <=> L-Aspartate + Formate  (cytosol)
   Genes: 1590_._593_._peg_._2280

15. Imidazole acetaldehyde:NAD+ oxidoreductase, EC 1.2.1.3
   H2O + NAD + Imidazole acetaldehyde => NADH + 2 H+ + 4-Imidazoleacetate  (cytosol)
   Genes: 1590_._593_._peg_._4